AGORA2 Pseudomonas fragi F1794: Thiamine metabolism
Organism: Pseudomonas fragi F1794
9 reactions and 10 genes.
Reactions are grouped by the subsystem they have in other AGORA2 strains.

reaction | equation | compartment | EC | gene rule | PMID
4-amino-5-hydroxymethyl-2-methylpyrimidine synthetase | 5-amino-1-(5-phospho-D-ribosyl)imidazole + Water => 4-Amino-5-hydroxymethyl-2-methylpyrimidine + glycolaldehyde + 0.5 O2 + hydrogenphosphate | cytoplasm | - | CJU80_RS00555 | -
hydroxymethylpyrimidine kinase (ATP) | 4-Amino-5-hydroxymethyl-2-methylpyrimidine + ATP => 4-Amino-2-methyl-5-phosphomethylpyrimidine + ADP + proton | cytoplasm | 2.7.1.49 | CJU80_RS15330 | -
phosphomethylpyrimidine kinase | 4-Amino-2-methyl-5-phosphomethylpyrimidine + ATP => 2-Methyl-4-amino-5-hydroxymethylpyrimidine diphosphate + ADP | cytoplasm | 2.7.4.7 | CJU80_RS15330 | -
thiamine-phosphate diphosphorylase | 2-Methyl-4-amino-5-hydroxymethylpyrimidine diphosphate + 4-Methyl-5-(2-phosphoethyl)-thiazole + proton => Diphosphate + Thiamin monophosphate | cytoplasm | 2.5.1.3 | CJU80_RS15335 | -
thiamine-phosphate kinase | ATP + Thiamin monophosphate => ADP + Thiamine diphosphate | cytoplasm | 2.7.4.16 | CJU80_RS15640 | -
4-amino-2-methyl-5-phosphomethylpyrimidine synthetase | 5-amino-1-(5-phospho-D-ribosyl)imidazole + Water + Nicotinamide adenine dinucleotide => 4-Amino-2-methyl-5-phosphomethylpyrimidine + 2 Formate + 3 proton + Nicotinamide adenine dinucleotide - reduced | cytoplasm | - | - | -
Glycine oxidase | Glycine + O2 => Hydrogen peroxide + Iminoglycine | cytoplasm | 1.4.3.19 | CJU80_RS08390 or CJU80_RS09545 | -
Glycine oxidase | Glycine + Water + O2 => glyoxylate + Hydrogen peroxide + Ammonium | cytoplasm | 1.4.3.19, 1.4.3.3 | CJU80_RS09545 or CJU80_RS08390 | -
thiazole phosphate synthesis | ATP + L-cysteine + 1-deoxy-D-xylulose 5-phosphate + L-tyrosine => 4-Hydroxy-benzyl alcohol + 4-Methyl-5-(2-phosphoethyl)-thiazole + L-alanine + AMP + Carbon dioxide + Water + proton + Diphosphate | cytoplasm | - | unknown gene and CJU80_RS21755 and CJU80_RS21750 and unknown genes and (CJU80_RS22780 or CJU80_RS18105) | -